reduced_model_S1 (LewisLabUCSD/iCHO3K): FATTY ACID METABOLISM (part 8 of 8)
Organism: an organism or community that the file does not name
1427 reactions and 129 genes.

- 8 h2o + 8 CoA + 8 NAD+ + 7 FAD + 13z-octadecenoyl coenzyme a → 9 acetyl-coa + 8 H+ + 8 NADH + 7 FADH2 in the mitochondrion. Enoyl Coenzyme A Hydratase, encoded by Hsd17b10 or Acadvl or Acadl or Acadm or Echs1 or Hadhb or Acaa2 or Acad9.
- 8 h2o + 8 CoA + 8 NAD+ + 7 FAD + 9e-octadecenoic acid → 9 acetyl-coa + 8 H+ + 8 NADH + 7 FADH2 in the mitochondrion. Enoyl Coenzyme A Hydratase, encoded by Hsd17b10 or Acadvl or Acadl or Acadm or Echs1 or Hadhb or Acaa2 or Acad9.
- 8 h2o + 8 CoA + 8 NAD+ + 7 FAD + (7Z)-octadecenoyl-CoA → 9 acetyl-coa + 8 H+ + 8 NADH + 7 FADH2 in the mitochondrion. Enoyl Coenzyme A Hydratase, encoded by Hsd17b10 or Acadvl or Acadl or Acadm or Echs1 or Hadhb or Acaa2 or Acad9.
- 9 h2o + 9 CoA + 9 NAD+ + 8 FAD + 9z-eicosenoyl coenzyme a → 10 acetyl-coa + 9 H+ + 9 NADH + 8 FADH2 in the mitochondrion. Enoyl Coenzyme A Hydratase, encoded by Hsd17b10 or Acadvl or Acadl or Acadm or Echs1 or Hadhb or Acaa2 or Acad9.
- 9 h2o + 9 CoA + 9 NAD+ + 7 FAD + 8z,11z-eicosadienoyl coenzyme a → 10 acetyl-coa + 9 H+ + 9 NADH + 7 FADH2 in the mitochondrion. Enoyl Coenzyme A Hydratase, encoded by Hsd17b10 or Acadvl or Acadl or Acadm or Echs1 or Hadhb or Acaa2 or Acad9.
- 9 h2o + 9 CoA + 9 NAD+ + 6 FAD + 5z,8z,11z-eicosatrienoyl coenzyme a → 10 acetyl-coa + 9 H+ + 9 NADH + 6 FADH2 in the mitochondrion. Enoyl Coenzyme A Hydratase, encoded by Hsd17b10 or Acadvl or Acadl or Acadm or Echs1 or Hadhb or Acaa2 or Acad9.
- 10 h2o + 10 CoA + 10 NAD+ + 9 FAD + 11z-docosenoyl coenzyme a → 11 acetyl-coa + 10 H+ + 10 NADH + 9 FADH2 in the mitochondrion. Enoyl Coenzyme A Hydratase, encoded by Hsd17b10 or Acadvl or Acadl or Acadm or Echs1 or Hadhb or Acaa2 or Acad9.
- 9 h2o + 9 CoA + 9 NAD+ + 7 FAD + (11z,14z)-icosadienoyl coenzyme a → 10 acetyl-coa + 9 H+ + 9 NADH + 7 FADH2 in the mitochondrion. Enoyl Coenzyme A Hydratase, encoded by Hsd17b10 or Acadvl or Acadl or Acadm or Echs1 or Hadhb or Acaa2 or Acad9.
- 10 h2o + 10 CoA + 10 NAD+ + 8 FAD + 13z,16z-docosadienoyl coenzyme a → 11 acetyl-coa + 10 H+ + 10 NADH + 8 FADH2 in the mitochondrion. Enoyl Coenzyme A Hydratase, encoded by Hsd17b10 or Acadvl or Acadl or Acadm or Echs1 or Hadhb or Acaa2 or Acad9.
- 10 h2o + 10 CoA + 10 NAD+ + 7 FAD + 10z,13z,16z-docosatrienoyl coenzyme a → 11 acetyl-coa + 10 H+ + 10 NADH + 7 FADH2 in the mitochondrion. Enoyl Coenzyme A Hydratase, encoded by Hsd17b10 or Acadvl or Acadl or Acadm or Echs1 or Hadhb or Acaa2 or Acad9.
- 9 h2o + 9 CoA + 9 NAD+ + 6 FAD + 11z,14z,17z-eicosatrienoyl coenzyme a → 10 acetyl-coa + 9 H+ + 9 NADH + 6 FADH2 in the mitochondrion. Enoyl Coenzyme A Hydratase, encoded by Hsd17b10 or Acadvl or Acadl or Acadm or Echs1 or Hadhb or Acaa2 or Acad9.
- 10 h2o + 10 CoA + 10 NAD+ + 7 FAD + 13z,16z,19z-docosatrienoyl coenzyme a → 11 acetyl-coa + 10 H+ + 10 NADH + 7 FADH2 in the mitochondrion. Enoyl Coenzyme A Hydratase, encoded by Hsd17b10 or Acadvl or Acadl or Acadm or Echs1 or Hadhb or Acaa2 or Acad9.
- 10 h2o + 10 CoA + 10 NAD+ + 6 FAD + 10z,13z,16z,19z-docosatetraenoyl coenzyme a → 11 acetyl-coa + 10 H+ + 10 NADH + 6 FADH2 in the mitochondrion. Enoyl Coenzyme A Hydratase, encoded by Hsd17b10 or Acadvl or Acadl or Acadm or Echs1 or Hadhb or Acaa2 or Acad9.
- h2o + Diacylglycerol → H+ + rtotal c + monoacylglycerol 2 in the extracellular space. lipase, extracellular, encoded by Lipe.
- h2o + monoacylglycerol 2 → H+ + glycerol + r total 2 position in the extracellular space. Acylglycerol Lipase, extracellular, encoded by Lipe.
- CoA + atp c10h12n5o13p3 + octadecenoate (n-c18:1) → amp c10h12n5o7p + diphosphate + 9-octadecenoyl-coa; cis-9-octadecenoyl-coa in the endoplasmic reticulum. EC:6.2.1.3, encoded by LOC100773414 or Slc27a6 or Slc27a3 or Slc27a4 or Acsl1 or Slc27a2 or Acsl3.
- H+ + 9-octadecenoyl-coa; cis-9-octadecenoyl-coa + malonyl-coa → co2 + CoA + (11Z)-3-oxoicosa-11-enoyl-CoA in the endoplasmic reticulum. fatty-acyl-CoA elongase (n-C20:1CoA), encoded by Elovl5 or LOC100763438.
- H+ + NADPH + (11Z)-3-oxoicosa-11-enoyl-CoA ⇌ NADP+ + 3(s)-hydroxy-11-cis-eicosenoyl-coa in the endoplasmic reticulum. Hydroxysteroid 17-Beta Dehydrogenase 2 (n-C20:1CoA), no gene assigned.
- 3(s)-hydroxy-11-cis-eicosenoyl-coa ⇌ h2o + trans,cis-2,11-eicosadienoyl-coa in the endoplasmic reticulum. Hydroxy-Acyl-CoA Dehydrogenase (n-C20:1CoA), encoded by Ehhadh.
- H+ + NADPH + trans,cis-2,11-eicosadienoyl-coa ⇌ NADP+ + cis-13-eicosenoyl-coa in the endoplasmic reticulum. Trans-2,3-Enoyl-CoA Reductase (n-C20:1CoA), encoded by Tecr or Tecrl.
- H+ + malonyl-coa + cis-13-eicosenoyl-coa → co2 + CoA + 3-oxo-13cis-docosenoyl-coa in the endoplasmic reticulum. fatty-acyl-CoA elongase (n-C22:1CoA), encoded by Elovl1 or Elovl7 or Elovl5 or Elovl4 or Elovl3 or Elovl2 or LOC100763438.
- propionyl-carnitine [cytosol] → propionyl-carnitine [mitochondrion]. transport into the mitochondria from cytosol (carnitine), encoded by Slc25a20.
- CoA + propionyl-carnitine → propanoyl-coa + l-carnitine in the mitochondrion. carnitine O-aceyltransferase, mitochondrial, encoded by Crat.
- o2 + 2-oxoglutarate + phytanoyl-coa(4-) → co2 + succinate + 2-hydroxyphytanoyl-coa in the peroxisome. Phytanoyl-CoA dioxygenase, peroxisomal (EC 1.14.11.18), encoded by Phyh.
- 2-hydroxyphytanoyl-coa → formyl-coa(4-) + pristanal c in the peroxisome. 2-Hydroxyphytanoyl Coenzyme A Lyase (EC 4.1.2), encoded by Hacl1.
- h2o + NAD+ + pristanal c ⇌ 2 H+ + NADH + pristanic acid in the peroxisome. aldehyde dehydrogenase (pristanal, NAD), no gene assigned.
- h2o + docosanoyl coenzyme a ⇌ CoA + H+ + behenate, docosanoate in the mitochondrion. RE0578, encoded by LOC100772859 or Acot7.
- 25(s)-trihydroxycoprostanoyl coenzyme a ⇌ (25r)-3alpha,7alpha,12alpha-trihydroxy-5beta-cholestan-26-oyl coenzyme a in the mitochondrion. Alpha-Methylacyl Coenzyme A Racemase, encoded by LOC100758278.
- 25(s)-trihydroxycoprostanoyl coenzyme a ⇌ 3alpha,7alpha,12alpha-trihydroxy-5beta-cholestanoyl-coa in the peroxisome. Alpha-Methylacyl Coenzyme A Racemase, encoded by LOC100758278.
- h2o + trans-2-cis-8-tetradecadienoyl coenzyme a ⇌ (3s)-3-hydroxy-cis-8-tetradecenoyl coenzyme a in the mitochondrion. Enoyl Coenzyme A Hydratase, encoded by Echs1 or Hadha or Ehhadh.
- NAD+ + (3s)-3-hydroxy-cis-8-tetradecenoyl coenzyme a ⇌ H+ + NADH + 3-oxo-cis-8-tetradecenoyl coenzyme a in the mitochondrion. 3-Hydroxyacyl Coenzyme A Dehydrogenase, encoded by Hadha or Ehhadh or Hadh or Hsd17b10 or Hadhb.
- CoA + atp c10h12n5o13p3 + alpha-linolenic acid, c18:3, n-3 ⇌ amp c10h12n5o7p + diphosphate + (9Z,12Z,15Z-Octadecatrienoyl) coenzyme A in the endoplasmic reticulum. Long-Chain-Fatty-Acid- Coenzyme A Ligase, encoded by Slc27a2 or Acsl3.
- CoA + 5,8,11,14,17-eicosapentenoic acid + atp c10h12n5o13p3 ⇌ amp c10h12n5o7p + timnodonyl coenzyme a + diphosphate in the endoplasmic reticulum. Long-Chain-Fatty-Acid- Coenzyme A Ligase, encoded by Acsl3.
- H+ + timnodonyl coenzyme a + malonyl-coa → co2 + CoA + 3-oxo-docosa-7,10,13,16,19-all-cis-pentaenoyl-coa in the endoplasmic reticulum. fatty-acyl-CoA elongase (n-C22:5CoA), encoded by Elovl5 or Elovl2.
- H+ + NADPH + 3-oxo-docosa-7,10,13,16,19-all-cis-pentaenoyl-coa ⇌ NADP+ + 3(s)-hydroxy-docosa-7,10,13,16,19-all-cis-pentaenoyl-coa in the endoplasmic reticulum. Hydroxysteroid 17-Beta Dehydrogenase 2 (n-C22:5CoA), encoded by Hsd17b12.
- 3(s)-hydroxy-docosa-7,10,13,16,19-all-cis-pentaenoyl-coa ⇌ h2o + 2-trans-7,10,13,16,19-all-cis-docosahexaenoyl-coa in the endoplasmic reticulum. Hydroxy-Acyl-CoA Dehydrogenase (n-C22:5CoA), encoded by Hacd3 or Hacd2 or Hacd1 or Hacd4.
- o2 + tetracosahexaenoyl coenzyme a → hydrogen peroxide + trans-2-all-cis-6,9,12,15,18,21-tetracosaheptaenoyl coenzyme a in the peroxisome. Acyl Coenzyme A Oxidase, encoded by Acox3 or Acox1.
- o2 + tetracosapentaenoyl coenzyme a, n-6 → hydrogen peroxide + trans-2-all-cis-6,9,12,15,18-tetracosahexaenoyl coenzyme a in the peroxisome. Acyl Coenzyme A Oxidase, encoded by Acox3 or Acox1.
- o2 + 25(s)-trihydroxycoprostanoyl coenzyme a → hydrogen peroxide + 3alpha,7alpha,12alpha-trihydroxy-5beta-cholest-24-enoyl coenzyme a in the mitochondrion. Acyl Coenzyme A Oxidase, encoded by Acox1.
- o2 + 25(s)-trihydroxycoprostanoyl coenzyme a → hydrogen peroxide + 3alpha,7alpha,12alpha-trihydroxy-5beta-cholest-24-enoyl-coa in the peroxisome. Acyl Coenzyme A Oxidase, encoded by Acox3 or Acox1.
- CoA + atp c10h12n5o13p3 + hexadecanoate (n-c16:0) → amp c10h12n5o7p + diphosphate + palmitoyl-coa (n-c16:0coa) in the endoplasmic reticulum. Palmitate:CoA ligase (AMP-forming) Fatty acid metabolism EC:6.2.1.3, encoded by Acsl4 or Acsl3 or Acsbg2 or Slc27a2 or Acsl1 or Acsl6 or Acsl5.
- o2 + 2 H+ + 2 ferrocytochrome b5 + palmitoyl-coa (n-c16:0coa) → 2 h2o + 2 ferricytochrome b5 + hexadec-2-enoyl-CoA in the endoplasmic reticulum. palmitoyl-CoA desaturase (n-C16:0CoA -> n-C16:1CoA), encoded by Scd5.
- H+ + hexadec-2-enoyl-CoA + malonyl-coa → co2 + CoA + 3-oxo-(9Z)-octadecenoyl-CoA in the endoplasmic reticulum. fatty-acyl-CoA elongase (n-C18:1CoA), encoded by LOC100763438 or Elovl5.
- H+ + NADPH + 3-oxo-(9Z)-octadecenoyl-CoA ⇌ NADP+ + (S)-3-hyroxy-(9Z)-octadecenoyl-CoA in the endoplasmic reticulum. Hydroxysteroid 17-Beta Dehydrogenase 2 (n-C18:1CoA), no gene assigned.
- (S)-3-hyroxy-(9Z)-octadecenoyl-CoA ⇌ h2o + (2E,9Z)-octadecadienoyl-CoA(4-) in the endoplasmic reticulum. Hydroxy-Acyl-CoA Dehydrogenase (n-C18:1CoA), encoded by Ehhadh.
- l-carnitine + hexadec-2-enoyl-CoA ⇌ CoA + Hexadecenoyl carnitine in the endoplasmic reticulum. Palmitoyl-CoA:L-carnitine O-palmitoyltransferase Fatty acid metabolism EC:2.3.1.21, no gene assigned.
- H+ + palmitoyl-coa (n-c16:0coa) + malonyl-coa → co2 + CoA + 3-oxooctadecanoyl-coa(4-) in the endoplasmic reticulum. fatty-acyl-CoA elongase (n-C18:0CoA) (EC 2.3.1.199), encoded by Elovl1 or Elovl7 or Elovl3 or Elovl4.
- H+ + NADPH + 3-oxooctadecanoyl-coa(4-) ⇌ NADP+ + 3-hydroxyoctadecanoyl-coa(4-) in the endoplasmic reticulum. Hydroxysteroid 17-Beta Dehydrogenase 2 (n-C18:0CoA) (EC 1.1.1.211, 1.1.1.330), encoded by Hsd17b2 or Hsd17b12.
- 3-hydroxyoctadecanoyl-coa(4-) ⇌ h2o + trans-octadec-2-enoyl-coa in the endoplasmic reticulum. Hydroxy-Acyl-CoA Dehydrogenase (n-C18:0CoA), encoded by Hacd2 or Hacd1.
- CoA + octanoyl carnitine → l-carnitine + octanoyl-coa (n-c8:0coa) in the mitochondrion. Octanoyl-CoA:L-carnitine O-octanoyltransferase EC:2.3.1.137, encoded by Crat or Cpt2.
- h2o + leukotriene c4 er ⇌ l-glutamate(1-) + leukotriene d4 er in the cytosol. (5-Glutamyl)-peptide:amino-acid 5-glutamyltransferase Arachidonic acid metabolism EC:2.3.2.2 (EC 3.4.19.14), encoded by Ggt5 or Ggt1.
- NAD+ + (s)-3-hydroxydecanoyl-coa → H+ + NADH + 3-oxodecanoyl-coa in the mitochondrion. 3-hydroxyacyl-CoA dehydrogenase (n-C10:0), encoded by Hadha or Ehhadh or Hadh or Hsd17b10 or Hadhb.
- CoA + 3-oxodecanoyl-coa → acetyl-coa + octanoyl-coa (n-c8:0coa) in the mitochondrion. acetyl-CoA C-acyltransferase (n-C10:0), encoded by Acaa2 or Hadhb or Scp2.
- CoA + atp c10h12n5o13p3 + hexadecenoate (n-c16:1) → amp c10h12n5o7p + diphosphate + trans-hexadec-2-enoyl-coa in the endoplasmic reticulum. EC:6.2.1.3, encoded by Acsl4 or Acsl3 or Acsbg2 or Slc27a2 or Acsl1 or Acsl6 or Acsl5.
- 8 H+ + CoA + stearidonic acid c18:4, n-3 + atp c10h12n5o13p3 → amp c10h12n5o7p + diphosphate + stearoyl-coa (n-c18:0coa) in the endoplasmic reticulum. Long-Chain-Fatty-Acid---Coa Ligase, encoded by Slc27a1 or Slc27a4 or Acsl4 or Acsl3 or Acsbg2 or Slc27a2 or Acsl1 or Acsl6 or Acsl5 or Acsbg1 or Slc27a3.
- CoA + atp c10h12n5o13p3 + octadecenoate (n-c18:1) → amp c10h12n5o7p + diphosphate + octadecenoyl-coa (n-c18:1coa) in the endoplasmic reticulum. EC:6.2.1.3, encoded by Acsl4 or Acsl3 or Acsbg2 or Slc27a2 or Acsl1 or Acsl6 or Acsl5.
- H+ + octadecenoyl-coa (n-c18:1coa) + malonyl-coa → co2 + CoA + (11Z)-3-oxoicosa-11-enoyl-CoA in the endoplasmic reticulum. RE3224, encoded by LOC100763438 or Elovl5.
- CoA + atp c10h12n5o13p3 + Linoleic Acid → amp c10h12n5o7p + diphosphate + linoleic coenzyme a in the endoplasmic reticulum. EC:6.2.1.3, encoded by Acsl4 or Acsl3 or Acsbg2 or Slc27a2 or Acsl1 or Acsl6 or Acsl5.
- H+ + linoleic coenzyme a + malonyl-coa → co2 + CoA + 3-oxoeicosa-cis,cis-11,14-dienoyl coenzyme a in the endoplasmic reticulum. RE3161R, encoded by Elovl1 or Elovl2 or Elovl3 or Elovl4 or Elovl5 or LOC100763438 or Elovl7.
- H+ + NADPH + 3-oxoeicosa-cis,cis-11,14-dienoyl coenzyme a ⇌ NADP+ + (3s)-hydroxy-eicosa-cis,cis-11,14-dienoyl coenzyme a in the endoplasmic reticulum. RE3162R, encoded by Tecr.
- (3s)-hydroxy-eicosa-cis,cis-11,14-dienoyl coenzyme a ⇌ h2o + trans,cis,cis-2,11,14-eicosatrienoyl coenzyme a in the endoplasmic reticulum. RE3163R, encoded by Ehhadh.
- l-carnitine + linoleic coenzyme a ⇌ CoA + linoleyl carnitine in the endoplasmic reticulum. linoleoyl-CoA:L-carnitine O-linoleoyltransferase, encoded by Cpt1a and Cpt2.
- CoA + atp c10h12n5o13p3 + alpha-linolenic acid, c18:3, n-3 → amp c10h12n5o7p + diphosphate + gamma-linolenoyl-coa in the endoplasmic reticulum. EC:6.2.1.3, encoded by Acsl4 or Acsl3 or Acsbg2 or Slc27a2 or Acsl1 or Acsl6 or Acsl5.
- H+ + gamma-linolenoyl-coa + malonyl-coa → co2 + CoA + 3-oxo-dihomo-gama-linolenoyl-coa in the endoplasmic reticulum. fatty-acyl-CoA elongase (n-C20:31CoA), encoded by Elovl7 or Elovl5.
- H+ + NADPH + 3-oxo-dihomo-gama-linolenoyl-coa ⇌ NADP+ + 3(s)-hydroxy-dihomo-gama-linolenoyl coenzyme a in the endoplasmic reticulum. Hydroxysteroid 17-Beta Dehydrogenase 2 (n-C20:31CoA), encoded by Hsd17b12.
- 3(s)-hydroxy-dihomo-gama-linolenoyl coenzyme a ⇌ h2o + (2E,8Z,11Z,14Z)-icosatetraenoyl-CoA(4-) in the endoplasmic reticulum. Hydroxy-Acyl-CoA Dehydrogenase (n-C20:31CoA), encoded by Hacd3 or Hacd2 or Hacd1 or Hacd4.
- CoA + atp c10h12n5o13p3 + gamma-linolenic acid → amp c10h12n5o7p + diphosphate + gamma-linolenoyl-coa in the endoplasmic reticulum. EC:6.2.1.3, encoded by Acsl4 or Acsl3 or Acsbg2 or Slc27a2 or Acsl1 or Acsl6 or Acsl5.
- CoA + atp c10h12n5o13p3 + arachidonic acid → amp c10h12n5o7p + diphosphate + c20:4-coa in the endoplasmic reticulum. EC:6.2.1.3 (EC 6.2.1.15), encoded by Acsl4 or Acsl3 or Acsbg2 or Slc27a2 or Acsl1 or Acsl6 or Acsl5.
- H+ + c20:4-coa + malonyl-coa → co2 + CoA + 3-oxo-cis-15-tetracosaenoyl-coa in the endoplasmic reticulum. fatty-acyl-CoA elongase (n-C22:4CoA), encoded by Elovl5 or Elovl2.
- H+ + c20:4-coa + malonyl-coa → co2 + CoA + (7Z,10Z,13Z,16Z)-3-oxodocosatetraenoyl-CoA(4-) in the endoplasmic reticulum. RE3151R, encoded by Elovl1 or Elovl2 or Elovl3 or Elovl4 or Elovl5 or LOC100763438 or Elovl7.
- H+ + NADPH + (7Z,10Z,13Z,16Z)-3-oxodocosatetraenoyl-CoA(4-) ⇌ NADP+ + 3(s)-hydroxy-docosa-7,10,13,16-all-cis-tetraenoyl-coa in the endoplasmic reticulum. RE3152R, encoded by Tecr.
- c20:4-coa + l-carnitine ⇌ CoA + c20:4 carnitine in the endoplasmic reticulum. arachidonoyl-CoA:L-carnitine O-arachidonoyltransferase, encoded by Cpt1a and Cpt2.
- CoA + atp c10h12n5o13p3 + hexadecenoate (n-c16:1) → amp c10h12n5o7p + diphosphate + hexadec-2-enoyl-CoA in the endoplasmic reticulum. EC:6.2.1.3, encoded by Acsl4 or Acsl3 or Acsbg2 or Slc27a2 or Acsl1 or Acsl6 or Acsl5.
- H+ + l-carnitine + malonyl-coa ⇌ CoA + Malonylcarnitine in the endoplasmic reticulum. Malonoyl-CoA:L-carnitine O-malonoyltransferase, encoded by Cpt1a or Cpt2.
- CoA + Malonylcarnitine → H+ + l-carnitine + malonyl coa c24h33n7o19p3s in the mitochondrion. Malonoyl-CoA:L-carnitine O-malonoyltransferase, encoded by Crat or Cpt2.
- H+ + malonyl coa c24h33n7o19p3s → acetyl-coa + co2 in the mitochondrion. Malonyl-CoA Decarboxylase, mitochondrial (EC 4.1.1.9), encoded by Mlycd.
- CoA + Malonylcarnitine → H+ + l-carnitine + malonyl coa c24h33n7o19p3s in the peroxisome. Malonoyl-CoA:L-carnitine O-malonoyltransferase, encoded by Crat or Crot.
- l-carnitine + 4,8 dimethylnonanoyl-coa ⇌ CoA + 4,8 dimethylnonanoyl carnitine in the peroxisome. carnitine dimethyl nonanoyl transferase, revsible, peroxisomal, encoded by Crat or Crot.
- l-carnitine + propanoyl-coa ⇌ CoA + propionyl-carnitine in the peroxisome. carnitine O-aceyltransferase, peroxisomal, encoded by Crat.
- l-carnitine + linoleic coenzyme a → CoA + linoleyl carnitine in the peroxisome. linoleoyl-CoA:L-carnitine O-linoleoyltransferase, encoded by Cpt1a and Cpt2.
- H+ + malonyl coa c24h33n7o19p3s → acetyl-coa + co2 in the peroxisome. Malonyl-CoA Decarboxylase peroxisomal (EC 4.1.1.9), encoded by Mlycd.
- h2o + glutaryl coenzyme a → CoA + H+ + glutarate in the mitochondrion. mitochondrial acyl-CoA thioesterase (C18:4), encoded by Acot9 or Acot13 or Them4.
- h2o + trans-2,3-dehydropristanoyl coenzyme a ⇌ 3(r)-hydroxy-pristanoyl-coa in the peroxisome. 3-hydroxyacyl-CoA dehydratase (pristanoyl-CoA), encoded by Hsd17b4 or Ehhadh.
- NAD+ + 3(r)-hydroxy-pristanoyl-coa → H+ + NADH + 3-ketopristanoyl-coa in the peroxisome. 3-hydroxyacyl-CoA dehydrogenase (pristanoyl-CoA), encoded by Hsd17b4 or Ehhadh.
- CoA + 3-ketopristanoyl-coa → propanoyl-coa + 4,8,12-Trimethyltridecanoyl-CoA in the peroxisome. propanoyl-CoA C-acyltransferase (pristanoyl-CoA), encoded by Scp2 or Scp2d1.
- CoA + 3-oxo-(2s,6r,10r)-trimethyl-hendecanoyl-coa ⇌ 4,8 dimethylnonanoyl-coa + propanoyl-coa in the peroxisome. Propionyl Coenzyme A C2-Trimethyltridecanoyltransferase, encoded by Scp2.
- 4,8,12-Trimethyltridecanoyl-CoA ⇌ (4s,8r,12r)-trimethyl tridecanoyl-coa in the peroxisome. alpha-Methylacyl-CoA racemase (trimethyltridecanoyl-CoA), encoded by LOC100758278.
- o2 + (4s,8r,12r)-trimethyl tridecanoyl-coa → hydrogen peroxide + (4r,8r,12r)-trimethyl-2e-tridecenoyl coenzyme a in the peroxisome. acyl-CoA oxidase (trimethyltridecanoyl-CoA), encoded by Acox3.
- h2o + (4r,8r,12r)-trimethyl-2e-tridecenoyl coenzyme a ⇌ 3(r)-hydroxy-(4r,8r,12r)-trimethyl-tridecanoyl coenzyme a in the peroxisome. 3-hydroxyacyl-CoA dehydratase (trimethyltridecanoyl-CoA), encoded by Hsd17b4 or Ehhadh.
- NAD+ + 3(r)-hydroxy-(4r,8r,12r)-trimethyl-tridecanoyl coenzyme a → H+ + NADH + 3-oxo-(4r,8r,12r)-trimethyl-tridecanoyl coenzyme a in the peroxisome. 3-hydroxyacyl-CoA dehydrogenase (trimethyltridecanoyl-CoA), encoded by Hsd17b4 or Ehhadh.
- CoA + 3-oxo-(4r,8r,12r)-trimethyl-tridecanoyl coenzyme a → acetyl-coa + (2r,6r,10r)-trimethyl-hendecanoyl coenzyme a in the peroxisome. acetyl-CoA C-acyltransferase (trimethyltridecanoyl-CoA), encoded by LOC100754813 or LOC100753943.
- (2r,6r,10r)-trimethyl-hendecanoyl coenzyme a ⇌ (2s,6r,10r)-trimethyl-hendecanoyl coenzyme a in the peroxisome. alpha-Methylacyl-CoA racemase (trimethyl-tridecanoyl-CoA), encoded by LOC100758278.
- o2 + (2s,6r,10r)-trimethyl-hendecanoyl coenzyme a → hydrogen peroxide + (2s,6r,10r)-trimethyl-(2e)-hendecenoyl-coa in the peroxisome. acyl-CoA oxidase (trimethyl-tridecanoyl-CoA), encoded by Acox3.
- h2o + (2s,6r,10r)-trimethyl-(2e)-hendecenoyl-coa ⇌ 3(r)-hydroxy-(2s,6r,10)-trimethyl-hendecanoyl-coa in the peroxisome. 3-hydroxyacyl-CoA dehydratase (trimethyl-tridecanoyl-CoA), encoded by Hsd17b4 or Ehhadh.
- NAD+ + 3(r)-hydroxy-(2s,6r,10)-trimethyl-hendecanoyl-coa → H+ + NADH + 3-oxo-(2s,6r,10r)-trimethyl-hendecanoyl-coa in the peroxisome. 3-hydroxyacyl-CoA dehydrogenase (trimethyl-tridecanoyl-CoA), encoded by Hsd17b4 or Ehhadh.
- CoA + 3-oxo-(2s,6r,10r)-trimethyl-hendecanoyl-coa → 4,8 dimethylnonanoyl-coa + propanoyl-coa in the peroxisome. propanoyl-CoA C-acyltransferase (trimethyltridecanoyl-CoA), encoded by Scp2 or Scp2d1.
- NAD+ + 3(r)-hydroxy-(2s,6r,10)-trimethyl-hendecanoyl coenzyme a ⇌ H+ + NADH + 3-oxo-(2s,6r,10r)-trimethyl-hendecanoyl-coa in the peroxisome. 3-Hydroxyacyl Coenzyme A Dehydrogenase, encoded by Hsd17b4 or Ehhadh.
- (2s,6r,10r)-trimethyl-hendecanoyl coenzyme a ⇌ (2r,6r,10r)-trimethyl-hendecanoyl coenzyme a in the peroxisome. Alpha-Methylacyl Coenzyme A Racemase, encoded by LOC100758278.
- o2 + (2s,6r,10r)-trimethyl-hendecanoyl coenzyme a → hydrogen peroxide + (2s,6r,10r)-trimethyl-2e-hendecenoyl coenzyme a in the peroxisome. Acyl Coenzyme A Oxidase, encoded by Acox3 or Acox1.
- h2o + (2s,6r,10r)-trimethyl-2e-hendecenoyl coenzyme a ⇌ 3(r)-hydroxy-(2s,6r,10)-trimethyl-hendecanoyl coenzyme a in the peroxisome. Enoyl Coenzyme A Hydratase, encoded by Ehhadh.
- o2 + 4,8,12-Trimethyltridecanoyl-CoA → hydrogen peroxide + (4r,8r,12r)-trimethyl-2e-tridecenoyl coenzyme a in the peroxisome. Acyl Coenzyme A Oxidase, encoded by Acox3 or Acox1.
- NAD+ + 3(r)-hydroxy-pristanoyl-coa ⇌ H+ + NADH + 3-oxopristanoyl coenzyme a in the peroxisome. 3-Hydroxyacyl Coenzyme A Dehydrogenase, encoded by Hsd17b4 or Ehhadh.
- CoA + 3-oxopristanoyl coenzyme a → propanoyl-coa + 4,8,12-Trimethyltridecanoyl-CoA in the peroxisome. 4, 8, 12-Trimethyltridecanoyl Coenzyme A:Propanoyl Coenzyme A C2-4, 8, 12-Trimethyltridecanoyltransferase, encoded by LOC100754813 or Myo5b.
- o2 + cis,cis-palmito-7,10-dienoyl coenzyme a → hydrogen peroxide + trans,cis,cis-2,7,10-hexadecatrienoyl-coa in the peroxisome. acyl-CoA oxidase (n-6,C16:2), encoded by Acox1.
- FAD + cis,cis-palmito-7,10-dienoyl coenzyme a ⇌ FADH2 + trans,cis,cis-2,7,10-hexadecatrienoyl-coa in the peroxisome. RE1517X, encoded by Acox1 or Acox3.
- h2o + trans,cis,cis-2,7,10-hexadecatrienoyl-coa ⇌ (3S)-3-Hydroxy-cis,cis-palmito-7,10-dienoyl-CoA in the peroxisome. 3-hydroxyacyl-CoA dehydratase (n-6,C16:2), encoded by Hsd17b4 or Ehhadh.
- NAD+ + (3S)-3-Hydroxy-cis,cis-palmito-7,10-dienoyl-CoA → H+ + NADH + 3-oxo-(7Z,10Z)-hexadecadienoyl-CoA in the peroxisome. 3-hydroxyacyl-CoA dehydrogenase (n-6,C16:2), encoded by Hsd17b4 or Ehhadh.
- CoA + 3-oxo-(7Z,10Z)-hexadecadienoyl-CoA → acetyl-coa + cis,cis-myristo-5,8-dienoyl coenzyme a in the peroxisome. acetyl-CoA C-acyltransferase (n-6,C16:2), encoded by LOC100754813 or LOC100753943.
- o2 + linoleic coenzyme a → hydrogen peroxide + trans,cis,cis-2,9,12-octadecatrienoyl coenzyme a in the peroxisome. acyl-CoA oxidase (n-6,C18:2), encoded by Acox1.
- FAD + linoleic coenzyme a ⇌ FADH2 + trans,cis,cis-2,9,12-octadecatrienoyl coenzyme a in the peroxisome. RE1516X, encoded by Acox1 or Acox3.
- h2o + trans,cis,cis-2,9,12-octadecatrienoyl coenzyme a ⇌ (3S)-3-Hydroxylinoleoyl-CoA in the peroxisome. 3-hydroxyacyl-CoA dehydratase (n-6,C18:2), encoded by Hsd17b4 or Ehhadh.
- NAD+ + (3S)-3-Hydroxylinoleoyl-CoA → H+ + NADH + 3-oxolinoleoyl-coa; 3-oxo-(9z,12z)-9,12-octadecadienoyl coa in the peroxisome. 3-hydroxyacyl-CoA dehydrogenase (n-6,C18:2), encoded by Hsd17b4 or Ehhadh.
- CoA + 3-oxolinoleoyl-coa; 3-oxo-(9z,12z)-9,12-octadecadienoyl coa → acetyl-coa + cis,cis-palmito-7,10-dienoyl coenzyme a in the peroxisome. acetyl-CoA C-acyltransferase (n-6,C18:2), encoded by LOC100754813 or LOC100753943.
- o2 + gamma-linolenoyl-coa → hydrogen peroxide + (2Z,6Z,9Z,12Z)-octadecatetraenoyl-CoA in the peroxisome. acyl-CoA oxidase (n-6,C18:3), encoded by Acox1.
- o2 + dihomo-gamma-linolenyl coenzyme a → hydrogen peroxide + (2E,8Z,11Z,14Z)-icosatetraenoyl-CoA(4-) in the peroxisome. acyl-CoA oxidase (n-6,C20:3), encoded by Acox1.
- h2o + (2E,8Z,11Z,14Z)-icosatetraenoyl-CoA(4-) ⇌ 3(s)-hydroxy-dihomo-gama-linolenoyl coenzyme a in the peroxisome. 3-hydroxyacyl-CoA dehydratase (n-6,C20:3), encoded by Ehhadh.
- NAD+ + 3(s)-hydroxy-dihomo-gama-linolenoyl coenzyme a → H+ + NADH + 3-oxo-dihomo-gama-linolenoyl-coa in the peroxisome. 3-hydroxyacyl-CoA dehydrogenase (n-6,C20:3), encoded by Hsd17b4 or Ehhadh.
- CoA + 3-oxo-dihomo-gama-linolenoyl-coa → acetyl-coa + gamma-linolenoyl-coa in the peroxisome. acetyl-CoA C-acyltransferase (n-6,C20:3), encoded by LOC100754813 or LOC100753943 or Scp2.
- h2o + gamma-linolenoyl-coa → H+ + CoA + gamma-linolenate in the peroxisome. peroxisomal acyl-CoA thioesterase (C18:31), encoded by Them5 or LOC100773433.
- CoA + atp c10h12n5o13p3 + gamma-linolenate → diphosphate + amp c10h12n5o7p + gamma-linolenoyl-coa in the peroxisome. fatty-acid--CoA ligase (n-C18:31), encoded by Acsl1 or Acsl3 or Acsl4 or Acsl5 or Acsl6 or Acsbg1 or Acsbg2 or LOC100773414.
- o2 + gamma-linolenoyl-coa → hydrogen peroxide + 2e,6z,9z,12z-octadecatetraenoyl coenzyme a in the peroxisome. Acyl Coenzyme A Oxidase, encoded by Acox3 or Acox1.
- h2o + linoleic coenzyme a → H+ + CoA + Linoleic Acid in the peroxisome. peroxisomal acyl-CoA thioesterase (C18:13), encoded by Them5 or LOC100773433.
- CoA + atp c10h12n5o13p3 + Linoleic Acid → diphosphate + amp c10h12n5o7p + linoleic coenzyme a in the peroxisome. fatty-acid--CoA ligase (n-C18:21), encoded by Acsl1 or Acsl3 or Acsl4 or Acsl5 or Acsl6 or Acsbg1 or Acsbg2 or LOC100773414.
- h2o + (9Z,12Z,15Z-Octadecatrienoyl) coenzyme A → H+ + CoA + alpha-linolenate in the peroxisome. peroxisomal acyl-CoA thioesterase (C18:32), encoded by Them5 or LOC100773433.
- CoA + atp c10h12n5o13p3 + alpha-linolenate → diphosphate + amp c10h12n5o7p + (9Z,12Z,15Z-Octadecatrienoyl) coenzyme A in the peroxisome. fatty-acid--CoA ligase (n-C18:32), encoded by Acsl1 or Acsl3 or Acsl4 or Acsl5 or Acsl6 or Acsbg1 or Acsbg2 or LOC100773414.
- h2o + dihomo-gamma-linolenyl coenzyme a → H+ + CoA + dihomo-gamma-linolenic acid (n-6) in the peroxisome. peroxisomal acyl-CoA thioesterase (C20:31), encoded by Them5 or LOC100773433.
- CoA + atp c10h12n5o13p3 + dihomo-gamma-linolenic acid (n-6) → diphosphate + amp c10h12n5o7p + dihomo-gamma-linolenyl coenzyme a in the peroxisome. fatty-acid--CoA ligase (n-C20:3), encoded by Acsl1 or Acsl3 or Acsl4 or Acsl5 or Acsl6 or Acsbg2 or LOC100773414.
- pristanoyl-coa; 2,6,10,14-tetramethylpentadecanoyl-coa ⇌ (2s)-pristanoyl coenzyme a in the peroxisome. alpha-Methylacyl-CoA racemase (pristanoyl-CoA), encoded by LOC100758278.
- (2s)-pristanoyl coenzyme a ⇌ (2r)-pristanoyl coenzyme a in the peroxisome. Alpha-Methylacyl Coenzyme A Racemase, encoded by LOC100758278.
- (2r)-pristanoyl coenzyme a ⇌ pristanoyl-coa; 2,6,10,14-tetramethylpentadecanoyl-coa in the peroxisome. Alpha-Methylacyl Coenzyme A Racemase, encoded by LOC100758278.
- o2 + (2s)-pristanoyl coenzyme a → hydrogen peroxide + trans-2,3-dehydropristanoyl coenzyme a in the peroxisome. acyl-CoA oxidase (pristanoyl-CoA), encoded by Acox3 or Acox1.
- FADH2 + electron transfer flavoprotein oxidized → FAD + electron transfer flavoprotein reduced in the mitochondrion. electron transfer flavoprotein, encoded by Etfa and Etfb.
- ubiquinone-10 + electron transfer flavoprotein reduced → ubiquinol-10 + electron transfer flavoprotein oxidized in the mitochondrion. Electron transfer flavoprotein-ubiquinone oxidoreductase, encoded by Etfdh.
- atp c10h12n5o13p3 + CoA + hexadecenoate (n-c16:1) ⇌ amp c10h12n5o7p + diphosphate + hexadec-2-enoyl-CoA in the cytosol. fatty-acid--CoA ligase (hexadecenoate), encoded by Acsl1 or Acsl3 or Acsbg1 or Acsl4 or Acsl6 or LOC100772169 or Acsbg2 or Acsl5 or LOC100773414 or Slc27a3.
- h2o + hexadec-2-enoyl-CoA → H+ + CoA + hexadecenoate (n-c16:1) in the cytosol. acyl-CoA thioesterase (C16:1), encoded by Acot7 or Acot11 or Acot13 or LOC100773433.
- atp c10h12n5o13p3 + CoA + hexadecenoate (n-c16:1) → amp c10h12n5o7p + diphosphate + trans-hexadec-2-enoyl-coa in the cytosol. EC:6.2.1.3, encoded by Acsl4 or Acsl3 or Acsbg2 or Slc27a2 or Acsl1 or Acsl6 or Acsl5.
- atp c10h12n5o13p3 + CoA + Linoleic Acid → amp c10h12n5o7p + diphosphate + linoleic coenzyme a in the cytosol. fatty-acid--CoA ligase (EC 6.2.1.3), encoded by Acsl1 or Acsl3 or Acsbg1 or Acsl4 or Acsl6 or LOC100772169 or Acsbg2 or Acsl5 or LOC100773414 or Slc27a3.
- h2o + linoleic coenzyme a → H+ + CoA + Linoleic Acid in the cytosol. acyl-CoA thioesterase (C18:13), encoded by Acot7 or Acot11 or Acot13 or LOC100773433.
- H+ + o2 + NADPH + linoleic coenzyme a → 2 h2o + NADP+ + gamma-linolenoyl-coa in the cytosol. Linoleoyl Coenzyme A, Ferrocytochrome B5:Oxygen Oxidoreductase (6, 7 Cis-Dehydrogenating), encoded by Fads2 or Fads1 or Fads3.
- h2o + gamma-linolenoyl-coa → H+ + CoA + gamma-linolenic acid in the cytosol. acyl-CoA thioesterase (C18:31), encoded by Acot7 or Acot11 or Acot13 or LOC100773433.
- atp c10h12n5o13p3 + CoA + gamma-linolenic acid → amp c10h12n5o7p + diphosphate + gamma-linolenoyl-coa in the cytosol. fatty-acid--CoA ligase, encoded by Acsl1 or Acsl3 or Acsbg1 or Acsl4 or Acsl6 or LOC100772169 or Acsbg2 or Acsl5 or LOC100773414 or Slc27a3.
- atp c10h12n5o13p3 + CoA + dihomo-gamma-linolenic acid (n-6) → amp c10h12n5o7p + diphosphate + dihomo-gamma-linolenyl coenzyme a in the cytosol. fatty-acid--CoA ligase, encoded by Acsl1 or Acsl3 or Acsl4 or Acsl5 or Acsl6 or Acsbg2 or LOC100773414.
- h2o + dihomo-gamma-linolenyl coenzyme a → H+ + CoA + dihomo-gamma-linolenic acid (n-6) in the cytosol. acyl-CoA thioesterase (C20:31), encoded by Acot7 or Acot11 or Acot13 or LOC100773433.
- H+ + o2 + NADPH + dihomo-gamma-linolenyl coenzyme a → 2 h2o + NADP+ + c20:4-coa in the cytosol. HMR 2380, encoded by Fads2 or Fads1 or Fads3.
- h2o + c20:4-coa → H+ + CoA + arachidonic acid in the cytosol. acyl-CoA thioesterase (C20:4), encoded by Acot7 or Acot11 or Acot13 or LOC100773433.
- atp c10h12n5o13p3 + CoA + arachidonic acid → amp c10h12n5o7p + diphosphate + c20:4-coa in the cytosol. fatty-acid--CoA ligase (EC 6.2.1.15), encoded by Acsl1 or Acsl5 or Acsl6.
- atp c10h12n5o13p3 + CoA + docosa-4,7,10,13,16-pentaenoic acid (n-6) → amp c10h12n5o7p + diphosphate + docosa-4,7,10,13,16-pentaenoyl coenzyme a in the cytosol. fatty-acid--CoA ligase, encoded by Acsl1 or Acsl3 or Slc27a2 or Slc27a2 or Acsl4 or Acsl6 or LOC100772169 or Acsbg2 or Acsl5 or LOC100773414.
- h2o + docosa-4,7,10,13,16-pentaenoyl coenzyme a → H+ + CoA + docosa-4,7,10,13,16-pentaenoic acid (n-6) in the cytosol. Palmitoyl Coenzyme A Hydrolase, encoded by LOC100753222 or LOC100753824 or Acot7 or Baat or LOC100756541 or Them5 or Them4 or LOC100772859 or LOC100773433 or LOC118238884.
- atp c10h12n5o13p3 + CoA + cervonic acid, c22:6 n-3 → amp c10h12n5o7p + diphosphate + cervonyl coenzyme a in the cytosol. fatty-acid--CoA ligase, encoded by Acsl3 or Acsl1.
- h2o + cervonyl coenzyme a → H+ + CoA + cervonic acid, c22:6 n-3 in the cytosol. acyl-coenzyme A thioesterase (n-C22:6CoA), encoded by Acot7 or Acot11 or Acot13 or LOC100773433.
- atp c10h12n5o13p3 + CoA + tetracosatetraenoic acid n-6 → amp c10h12n5o7p + diphosphate + tetracosatetraenoyl coenzyme a in the cytosol. fatty-acid--CoA ligase, encoded by Slc27a1 or Slc27a2 or Slc27a3 or Slc27a4 or Slc27a5 or Slc27a6.
- h2o + tetracosatetraenoyl coenzyme a → H+ + CoA + tetracosatetraenoic acid n-6 in the cytosol. Palmitoyl Coenzyme A Hydrolase, encoded by LOC100753222 or LOC100753824 or Acot7 or Baat or LOC100756541 or Them5 or Them4 or LOC100772859 or LOC100773433 or LOC118238884.
- atp c10h12n5o13p3 + CoA + tetracosapentaenoic acid, n-6 → amp c10h12n5o7p + diphosphate + tetracosapentaenoyl coenzyme a, n-6 in the cytosol. fatty-acid--CoA ligase, encoded by Slc27a1 or Slc27a2 or Slc27a3 or Slc27a4 or Slc27a5 or Slc27a6.
- h2o + tetracosapentaenoyl coenzyme a, n-6 → H+ + CoA + tetracosapentaenoic acid, n-6 in the cytosol. Palmitoyl Coenzyme A Hydrolase, encoded by LOC100753222 or LOC100753824 or Acot7 or Baat or LOC100756541 or Them5 or Them4 or LOC100772859 or LOC100773433 or LOC118238884.
- atp c10h12n5o13p3 + CoA + tetracosapentaenoic acid, n-3 → amp c10h12n5o7p + diphosphate + tetracosapentaenoyl coenzyme a, n-3 in the cytosol. fatty-acid--CoA ligase, encoded by Slc27a1 or Slc27a2 or Slc27a3 or Slc27a4 or Slc27a5 or Slc27a6.
- h2o + tetracosapentaenoyl coenzyme a, n-3 → H+ + CoA + tetracosapentaenoic acid, n-3 in the cytosol. Palmitoyl Coenzyme A Hydrolase, encoded by LOC100753222 or LOC100753824 or Acot7 or Baat or LOC100756541 or Them5 or Them4 or LOC100772859 or LOC100773433 or LOC118238884.
- atp c10h12n5o13p3 + CoA + tetracosahexaenoic acid, n-3 → amp c10h12n5o7p + diphosphate + tetracosahexaenoyl coenzyme a in the cytosol. fatty-acid--CoA ligase, encoded by Slc27a1 or Slc27a2 or Slc27a3 or Slc27a4 or Slc27a5 or Slc27a6.
- h2o + tetracosahexaenoyl coenzyme a → H+ + CoA + tetracosahexaenoic acid, n-3 in the cytosol. Palmitoyl Coenzyme A Hydrolase, encoded by LOC100753222 or LOC100753824 or Acot7 or Baat or LOC100756541 or Them5 or Them4 or LOC100772859 or LOC100773433 or LOC118238884.
- atp c10h12n5o13p3 + CoA + 10z-heptadecenoic acid ⇌ amp c10h12n5o7p + diphosphate + 10z-heptadecenoyl coenzyme a in the cytosol. Long-Chain-Fatty-Acid Coenzyme A Ligase, encoded by Acsl4 or Acsbg1 or Acsl3 or Acsbg2 or Slc27a2 or Acsl1 or Acsl6 or Acsl5.
- h2o + 10z-heptadecenoyl coenzyme a → H+ + CoA + 10z-heptadecenoic acid in the cytosol. Palmitoyl Coenzyme A Hydrolase, encoded by LOC100753222 or LOC100753824 or Acot7 or Baat or LOC100756541 or Them5 or Them4 or LOC100772859 or LOC100773433 or LOC118238884.
- atp c10h12n5o13p3 + CoA + 9z-heptadecenoic acid ⇌ amp c10h12n5o7p + diphosphate + 9z-heptadecenoyl coenzyme a in the cytosol. Long-Chain-Fatty-Acid Coenzyme A Ligase, encoded by Acsl4 or Acsbg1 or Acsl3 or Acsbg2 or Slc27a2 or Acsl1 or Acsl6 or Acsl5.
- h2o + 9z-heptadecenoyl coenzyme a → H+ + CoA + 9z-heptadecenoic acid in the cytosol. Palmitoyl Coenzyme A Hydrolase, encoded by LOC100753222 or LOC100753824 or Acot7 or Baat or LOC100756541 or Them5 or Them4 or LOC100772859 or LOC100773433 or LOC118238884.
- atp c10h12n5o13p3 + CoA + tricosanoic acid ⇌ amp c10h12n5o7p + diphosphate + tricosanoyl coenzyme a in the cytosol. Long-Chain-Fatty-Acid Coenzyme A Ligase, encoded by Acsl4 or Acsbg1 or Acsl3 or Acsbg2 or Slc27a2 or Acsl1 or Acsl6 or Acsl5.
- h2o + tricosanoyl coenzyme a → H+ + CoA + tricosanoic acid in the cytosol. Palmitoyl Coenzyme A Hydrolase, encoded by LOC100753222 or LOC100753824 or Acot7 or Baat or LOC100756541 or Them5 or Them4 or LOC100772859 or LOC100773433 or LOC118238884.
- atp c10h12n5o13p3 + CoA + 11z,14z-eicosadienoic acid ⇌ amp c10h12n5o7p + diphosphate + cis,cis-11,14-eicosadienoyl-coa in the cytosol. Long-Chain-Fatty-Acid Coenzyme A Ligase, encoded by Acsl4 or Acsbg1 or Acsl3 or Acsbg2 or Slc27a2 or Acsl1 or Acsl6 or Acsl5.
- h2o + cis,cis-11,14-eicosadienoyl-coa → H+ + CoA + 11z,14z-eicosadienoic acid in the cytosol. Palmitoyl Coenzyme A Hydrolase, encoded by LOC100753222 or LOC100753824 or Acot7 or Baat or LOC100756541 or Them5 or Them4 or LOC100772859 or LOC100773433 or LOC118238884.